# Cardiolipin Biosynthesis CL(10:0/i-13:0/i-14:0/i-20:0) (PW182602)

Organism: Homo sapiens
Category: Metabolic

## Summary
Cardiolipin (CL) is an important component of the inner mitochondrial membrane where it constitutes about 20% of the total lipid composition. It is essential for the optimal function of numerous enzymes that are involved in mitochondrial energy metabolism (Wikipedia). Cardiolipin biosynthesis occurs mainly in the mitochondria, but there also exists an alternative synthesis route for CDP-diacylglycerol that takes place in the endoplasmic reticulum. This second route may supplement this pathway. All membrane-localized enzymes are coloured dark green in the image. First, dihydroxyacetone phosphate (or glycerone phosphate) from glycolysis is used by the cytosolic enzyme glycerol-3-phosphate dehydrogenase [NAD(+)] to synthesize sn-glycerol 3-phosphate. Second, the mitochondrial outer membrane enzyme glycerol-3-phosphate acyltransferase esterifies an acyl-group to the sn-1 position of sn-glycerol 3-phosphate to form 1-acyl-sn-glycerol 3-phosphate (lysophosphatidic acid or LPA). Third, the enzyme 1-acyl-sn-glycerol-3-phosphate acyltransferase converts LPA into phosphatidic acid (PA or 1,2-diacyl-sn-glycerol 3-phosphate) by esterifying an acyl-group to the sn-2 position of the glycerol backbone. PA is then transferred to the inner mitochondrial membrane to continue cardiolipin synthesis. Fourth, magnesium-dependent phosphatidate cytidylyltransferase catalyzes the conversion of PA into CDP-diacylglycerol. Fifth, CDP-diacylglycerol--glycerol-3-phosphate 3-phosphatidyltransferase synthesizes phosphatidylglycerophosphate (PGP). Sixth, phosphatidylglycerophosphatase and protein-tyrosine phosphatase dephosphorylates PGP to form phosphatidylglycerol (PG). Last, cardiolipin synthase catalyzes the synthesis of cardiolipin by transferring a phosphatidyl group from a second CDP-diacylglycerol to PG. It requires a divalent metal cation cofactor.

## Proteins
Glycerol-3-phosphate dehydrogenase [NAD(+)], cytoplasmic (GPD1, P21695); 1-Acyl-sn-glycerol-3-phosphate acyltransferase epsilon (AGPAT5, Q9NUQ2); Phosphatidate cytidylyltransferase 2 (CDS2, O95674); CDP-diacylglycerol--glycerol-3-phosphate 3-phosphatidyltransferase, mitochondrial (PGS1, Q32NB8); Phosphatidylglycerophosphatase and protein-tyrosine phosphatase 1 (PTPMT1, Q8WUK0); Cardiolipin synthase (CRLS1, Q9UJA2); Glycerol-3-phosphate acyltransferase

## Genes in the diagram
GPAM

## Metabolites
CDP-DG(i-14:0/i-20:0); Coenzyme A; Cytidine monophosphate; Cytidine triphosphate; Decanoyl-CoA; Dihydroxyacetone phosphate; Glycerol 3-phosphate; Hydrogen Ion; Isotridecanoyl-CoA; LysoPA(10:0/0:0); NAD; NADH; PA(10:0/i-13:0); PG(16:0/16:0); Phosphate; Pyrophosphate; Water

## Reactions among these elements
1. Dihydroxyacetone phosphate + NADH => Glycerol 3-phosphate + NAD; catalyst: Glycerol-3-phosphate dehydrogenase [NAD(+)], cytoplasmic (GPD1)
2. Decanoyl-CoA + Glycerol 3-phosphate => Coenzyme A + LysoPA(10:0/0:0); catalyst: Glycerol-3-phosphate acyltransferase (GPAM), glycerol-3-phosphate acyltransferase
3. LysoPA(10:0/0:0) + Isotridecanoyl-CoA => Coenzyme A + PA(10:0/i-13:0); catalyst: 1-Acyl-sn-glycerol-3-phosphate acyltransferase epsilon

## References
PMID 16678169, PMID 21173190, PMID 22409430, PMID 18238778, PMID 16460752